Sulfurospirillum_0 (cgj-tang/MAMBO_MCMC_run): Lysine biosynthesis
Organism: Sulfurospirillum deleyianum DSM 6946
8 reactions and 6 genes.
The model file names no subsystems; reactions are grouped by the subsystem or pathway that their identifiers have in BiGG, VMH, KEGG or MetaCyc, so a group may be only a fragment of its pathway.

1. rxn03012 (rxn03012_c0), EC 3.5.99.-
   L-2-Amino-6-oxopimelate -> H2O + H+ + tetrahydrodipicolinate  (cytosol_0)
   Genes: unknown gene

2. N Succinyl L 2 6 diaminoheptanedioate 2 oxoglutarate amino transferase (rxn03087_c0), EC 2.6.1.17
   2-Oxoglutarate + N-Succinyl-L-2,6-diaminopimelate <-> L-Glutamate + N-Succinyl-L-2-amino-6-oxopimelate  (cytosol_0)
   Genes: fig|525898.7.peg.888

3. Succinyl CoA 2 3 4 5 tetrahydropyridine 2 6 dicarboxylate N succinyltransferase (rxn03031_c0), EC 2.3.1.117
   CoA + N-Succinyl-L-2-amino-6-oxopimelate -> H2O + Succinyl-CoA + tetrahydrodipicolinate  (cytosol_0)
   Genes: (fig|525898.7.peg.1727) or (fig|525898.7.peg.1727)

4. N-Succinyl-LL-2,6-diaminoheptanedioate amidohydrolase (rxn01973_c0), EC 3.5.1.18
   H2O + N-Succinyl-L-2,6-diaminopimelate <-> Succinate + LL-2,6-Diaminopimelate  (cytosol_0)
   Genes: fig|525898.7.peg.500

5. LL-2,6-Diaminoheptanedioate 2-epimerase (rxn01974_c0), EC 5.1.1.7
   LL-2,6-Diaminopimelate <-> meso-2,6-Diaminopimelate  (cytosol_0)
   Genes: fig|525898.7.peg.75

6. UDP N acetylmuramoyl L alanyl D glutamate L meso 2 6 diaminoheptanedioate gamma ligase ADP forming (rxn02011_c0), EC 6.3.2.13
   ATP + meso-2,6-Diaminopimelate + UDP-N-acetylmuramoyl-L-alanyl-D-glutamate -> ADP + Phosphate + H+ + UDP-N-acetylmuramoyl-L-alanyl-D-gamma-glutamyl-meso-2-6-diaminopimelate  (cytosol_0)
   Genes: fig|525898.7.peg.1960

7. UDP N acetylmuramoyl L alanyl D glutamyl meso 2 6 diaminoheptanedioate D alanyl D alanine ligaseADP forming (rxn03164_c0), EC 6.3.2.10, 6.3.2.15
   ATP + Ala-Ala + UDP-N-acetylmuramoyl-L-alanyl-D-gamma-glutamyl-meso-2-6-diaminopimelate -> ADP + Phosphate + H+ + UDP-N-acetylmuramoyl-L-alanyl-D-glutamyl-6-carboxy-L-lysyl-D-alanyl- D-alanine  (cytosol_0)
   Genes: unknown gene

8. meso 2 6 diaminoheptanedioate carboxy lyase L lysine forming (rxn00313_c0), EC 4.1.1.20
   H+ + meso-2,6-Diaminopimelate -> CO2 + L-Lysine  (cytosol_0)
   Genes: fig|525898.7.peg.217

Genes: fig|525898.7.peg.75, fig|525898.7.peg.1960, fig|525898.7.peg.217, fig|525898.7.peg.888, fig|525898.7.peg.1727, fig|525898.7.peg.500